A KEGG organism pathway
Organism: Xenorhabdus nematophila AN6/1 (Prokaryotes > Bacteria > Enterobacteria > Xenorhabdus)
The steps and any description are KEGG's general ones. This genome's genes are matched to them by orthology.

[Reactions]
* 5-Oxopentanoate <=> Glutarate. 5-Oxopentanoate + NAD+ + H2O <=> Glutarate + NADH + H+ (R02401, EC 1.2.1.20). Catalysed by succinate-semialdehyde dehydrogenase / glutarate-semialdehyde dehydrogenase: gabD (XNC2_0803), gabD (XNC2_0553).
* Crotonoyl-CoA => (S)-3-Hydroxybutanoyl-CoA. (S)-3-Hydroxybutanoyl-CoA <=> Crotonoyl-CoA + H2O (R03026, EC 4.2.1.17). Catalysed by enoyl-CoA hydratase: paaF (XNC2_4463); 3-hydroxyacyl-CoA dehydrogenase / enoyl-CoA hydratase / 3-hydroxybutyryl-CoA epimerase: fadJ (XNC2_3073); 3-hydroxyacyl-CoA dehydrogenase / enoyl-CoA hydratase / 3-hydroxybutyryl-CoA epimerase / enoyl-CoA isomerase: fadB (XNC2_3729).
* (S)-3-Hydroxybutanoyl-CoA <=> Acetoacetyl-CoA. (S)-3-Hydroxybutanoyl-CoA + NAD+ <=> Acetoacetyl-CoA + NADH + H+ (R01975, EC 1.1.1.35). Catalysed by 3-hydroxyacyl-CoA dehydrogenase / enoyl-CoA hydratase / 3-hydroxybutyryl-CoA epimerase: fadJ; 3-hydroxyacyl-CoA dehydrogenase / enoyl-CoA hydratase / 3-hydroxybutyryl-CoA epimerase / enoyl-CoA isomerase: fadB.
* L-Lysine <=> D-Lysine (R00460, EC 5.1.1.10). Catalysed by amino-acid racemase: XNC2_4060.
* (R)-2-Hydroxyglutarate <=> 2-Oxoglutarate (R13036, EC 1.1.-.-). Catalysed by (R)-2-hydroxyglutarate dehydrogenase: ydiJ (XNC2_1809).
* [Dihydrolipoyllysine-residue succinyltransferase] S-glutaryldihydrolipoyllysine => Glutaryl-CoA. Glutaryl-CoA + Enzyme N6-(dihydrolipoyl)lysine <=> CoA + [Dihydrolipoyllysine-residue succinyltransferase] S-glutaryldihydrolipoyllysine (R02571, EC 2.3.1.61). Catalysed by 2-oxoglutarate dehydrogenase E2 component (dihydrolipoamide succinyltransferase): sucB (XNC2_1371).
* Enzyme N6-(dihydrolipoyl)lysine => Enzyme N6-(lipoyl)lysine. Enzyme N6-(dihydrolipoyl)lysine + NAD+ <=> Enzyme N6-(lipoyl)lysine + NADH + H+ (R07618, EC 1.8.1.4). Catalysed by dihydrolipoyl dehydrogenase: lpd (XNC2_1065).
* L-Lysine <=> (3S)-3,6-Diaminohexanoate (R00461, EC 5.4.3.2). Catalysed by lysine 2,3-aminomutase: XNC2_0985, XNC2_2082.
* 4-Trimethylammoniobutanal => 4-Trimethylammoniobutanoate. 4-Trimethylammoniobutanal + NAD+ + H2O <=> 4-Trimethylammoniobutanoate + NADH + H+ (R03283, EC 1.2.1.3). Catalysed by aldehyde dehydrogenase (NAD+): aldB (XNC2_0859).

This pathway is Lysine degradation - Xenorhabdus nematophila AN6/1.
KEGG pathway xnm00310
Class: Metabolism > Amino acid metabolism
